One subsystem of 2_Group2_ENRICHMENT (AuReMe/MeneVal), a genome-scale metabolic model of an organism or community that the file does not name: 16 reactions and 19 genes.
The model file names no subsystems; reactions are grouped by the subsystem or pathway that their identifiers have in BiGG, VMH, KEGG or MetaCyc, so a group may be only a fragment of its pathway.

1. 3-isopropylmalate dehydrogenase
   (2R,3S)-3-isopropylmalate + NAD+ -> NADH + (2S)-2-isopropyl-3-oxosuccinate + H+  (cytosol)
   Genes: (c3361) or (c0090)

2. 2-Oxo-4-methyl-3-carboxypentanoate decarboxylation
   H+ + (2S)-2-isopropyl-3-oxosuccinate -> 4-methyl-2-oxopentanoate + CO2  (cytosol)

3. Branched-chain amino acid aminotransferase
   L-leucine + 2-oxoglutarate <-> L-glutamate + 4-methyl-2-oxopentanoate  (cytosol)
   Genes: c4692

4. Branched-chain amino acid aminotransferase
   2-oxoglutarate + L-isoleucine <-> (3S)-3-methyl-2-oxopentanoate + L-glutamate  (cytosol)
   Genes: c4692

5. Acetolactate synthase isozyme III
   2 pyruvate + H+ -> CO2 + (S)-2-acetolactate  (cytosol)
   Genes: (c0095) or (c4690) or (c0096) or (c4691) or (c4596) or (c4595)

6. Ketol-acid reductoisomerase
   H+ + (S)-2-acetolactate + NADPH -> NADP+ + (2R)-2,3-dihydroxy-3-methylbutanoate  (cytosol)
   Genes: c4696

7. Dihydroxy-acid dehydratase
   (2R)-2,3-dihydroxy-3-methylbutanoate -> 3-methyl-2-oxobutanoate + H2O  (cytosol)
   Genes: c4693

8. 2-isopropylmalate synthase
   acetyl-CoA + 3-methyl-2-oxobutanoate + H2O -> (2S)-2-isopropylmalate + coenzyme A + H+  (cytosol)
   Genes: c0091

9. 3-isopropylmalate dehydratase
   H2O + 2-isopropylmaleate <-> (2S)-2-isopropylmalate  (cytosol)
   Genes: (c0089) or (c0087)

10. L-serine dehydratase 1
   L-threonine -> (2Z)-2-aminobut-2-enoate + H2O + H+  (cytosol)
   Genes: (c4694) or (c3875) or (c3870) or (c3365) or (c2219)

11. RXN-15121
   (2Z)-2-aminobut-2-enoate -> 2-iminobutanoate  (cytosol)

12. RXN-15123
   2-iminobutanoate + H2O + H+ -> ammonium + 2-oxobutanoate  (cytosol)

13. 2-aceto-2-hydroxy-butyrate synthase
   2-oxobutanoate + pyruvate + H+ -> CO2 + (S)-2-aceto-2-hydroxybutanoate  (cytosol)
   Genes: (c0095) or (c4690) or (c0096) or (c4691) or (c4596) or (c4595)

14. Ketol-acid reductoisomerase
   NADPH + (S)-2-aceto-2-hydroxybutanoate + H+ -> NADP+ + (R)-2,3-dihydroxy-3-methylpentanoate  (cytosol)
   Genes: c4696

15. 2,3-Dihydroxy-3-methylvalerate dehydratase
   (R)-2,3-dihydroxy-3-methylpentanoate -> (3S)-3-methyl-2-oxopentanoate + H2O  (cytosol)
   Genes: c4693

16. 3-isopropylmalate dehydratase
   (2R,3S)-3-isopropylmalate <-> 2-isopropylmaleate + H2O  (cytosol)
   Genes: (c0087) or (c0089)

Genes: c0091, c3361, c0090, c0089, c0087, c4696, c0095, c4690, c0096, c4691, c4596, c4595, c4692, c4693, c4694, c3875, c3870, c3365, c2219

Subsystem: superpathway of branched chain amino acid biosynthesis